Valine, leucine and isoleucine degradation in Aquifex aeolicus VF5
Subsystem of KBase model GCF_000008625.1, a genome-scale metabolic model of Aquifex aeolicus VF5. It holds 3 reactions and 1 gene.
The model file names no subsystems; reactions are grouped by the subsystem or pathway that their identifiers have in BiGG, VMH, KEGG or MetaCyc, so a group may be only a fragment of its pathway.

- 2-Oxoglutarate + L-Isoleucine <=> L-Glutamate + 3MOP in the cytosol. L-Isoleucine:2-oxoglutarate aminotransferase (EC 2.6.1.42), encoded by aq_1893.
- 2-Oxoglutarate + L-Valine <=> L-Glutamate + 3-Methyl-2-oxobutanoate in the cytosol. L-Valine:2-oxoglutarate aminotransferase (EC 2.6.1.42, 2.6.1.6), encoded by aq_1893.
- 2-Oxoglutarate + L-Leucine <=> L-Glutamate + 4MOP in the cytosol. L-Leucine:2-oxoglutarate aminotransferase (EC 2.6.1.42, 2.6.1.6, 2.6.1.67), encoded by aq_1893.